Pathway: Sulfur relay system - Burkholderia pseudomallei HBPUB10134a
KEGG pathway bpsh04122
Organism: Burkholderia pseudomallei HBPUB10134a (Prokaryotes > Bacteria > Betaproteobacteria > Burkholderia)
The steps and any description are KEGG's general ones. This genome's genes are matched to them by orthology.
Class: Genetic Information Processing > Folding, sorting and degradation

[Interactions and regulation (reference wiring, genes placed by orthology)]
* iscS/DR55_5608 [iscS] activates DR55_3497 [TST].
* iscS/DR55_5608 [iscS] activates DR55_3098 [tusA].
* moaD binds DR55_640 [moeB].
* moaD activates DR55_2597 [MOCS2B].
* iscS/DR55_5608 [iscS] activates DR55_640 [moeB].

[Genes]
* iscS (DR55_2232): cysteine desulfurase IscS [K04487; EC 2.8.1.7]
* DR55_5608: beta-eliminating lyase family protein [K04487; EC 2.8.1.7]
* DR55_3497: rhodanese-like domain protein [K01011; EC 2.8.1.1, 2.8.1.2]
* DR55_3098: sulfurtransferase TusA family protein [K04085; EC 2.8.1.-]
* trmU (DR55_1628): tRNA (5-methylaminomethyl-2-thiouridylate)-methyltransferase [K00566; EC 2.8.1.13]
* DR55_2597: moaE family protein [K03635; EC 2.8.1.12]
* moaA (DR55_2063): molybdenum cofactor biosynthesis protein A [K03639; EC 4.1.99.22]
* moaD (DR55_2596): molybdopterin converting factor, subunit 1 [K03636]
* DR55_640: thiF family protein [K21029; EC 2.7.7.80]
* moaC (DR55_334): molybdenum cofactor biosynthesis protein C [K03637; EC 4.6.1.17]
* DR55_2031: molybdenum cofactor synthesis domain protein [K03831; EC 2.7.7.75]
* thiS (DR55_1349): thiamine biosynthesis protein ThiS [K03154]
